Reactions with no subsystem in Oenococcus oeni (strain ATCC BAA-331 / PSU-1) (part 4 of 4)
Subsystem of Path2Models BMID000000141022, a genome-scale metabolic model of Oenococcus oeni (strain ATCC BAA-331 / PSU-1). It holds 516 reactions and 252 genes.

- H2O + a peptide with a leader sequence <=> a leader sequence + a peptide in the intracellular. MNXR61786_i (EC 3.4.21.89), encoded by MetaCyc_GHNL_1333_MONOMER or MetaCyc_GHNL_1860_MONOMER or MetaCyc_GHNL_1861_MONOMER.
- H2O + a protein with N-terminal methionine <=> L-methionine zwitterion + a peptide in the intracellular. MNXR61744_i (EC 3.4.11.18), encoded by MetaCyc_GHNL_1699_MONOMER.
- H(+) + a peptidoglycan tetramer with L,D cross-links (L-lys-D-Asn-L-Lys) + 4 D-alanine zwitterion + Undecaprenyl diphosphate <=> 2 a peptidoglycan dimer (tetrapeptide) + 3 H2O in the intracellular. MNXR62356_i (EC 3.4.16.-), no gene assigned.
- H(+) + a peptidoglycan dimer (E. faeciums) + Undecaprenyl diphosphate <=> 2 N-acetylmuramoyl-L-alanyl-D-isoglutaminyl-N-(β-D-asparaginyl)-L-lysyl-D-alanyl-D-alanine-diphosphoundecaprenyl-N-acetylglucosamine in the intracellular. MNXR62357_i (EC 2.4.1.129), no gene assigned.
- H(+) + a peptidoglycan dimer (meso-diaminopimelate containing) + Undecaprenyl diphosphate <=> 2 N-acetylmuramoyl-L-alanyl-D-glutamyl-meso-2,6-diaminopimelyl-D-alanyl-D-alanine-diphosphoundecaprenyl-N-acetylglucosamine in the intracellular. MNXR63920_i (EC 2.4.1.129), encoded by MetaCyc_GHNL_1149_MONOMER.
- a peptidoglycan dimer (meso-diaminopimelate containing) + 2 H2O <=> a peptidoglycan with D,D cross-links (meso-diaminopimelate containing) + 2 D-alanine zwitterion + Undecaprenyl diphosphate in the intracellular. MNXR62348_i (EC 3.4.16.4), encoded by MetaCyc_GHNL_121_MONOMER or MetaCyc_GHNL_719_MONOMER or MetaCyc_GHNL_1066_MONOMER or MetaCyc_GHNL_1561_MONOMER.
- H2O + D-alanyl-D-alanine <=> 2 D-alanine zwitterion in the intracellular. D-Ala-D-Ala dipeptidase (EC 3.4.13.22, 3.4.17.14), encoded by MetaCyc_GHNL_214_MONOMER. KEGG R07651.
- D-alanine zwitterion + UDP-N-acetylmuramoyl-L-alanyl-D-glutamyl-meso-2,6-diaminoheptanedioate-D-alanine(4-) <=> UDP-N-acetylmuramoyl-L-alanyl-D-glutamyl-6-carboxy-L-lysyl-D-alanyl-D-alanine + H2O in the intracellular. UDP-N-acetylmuramoyl-L-alanyl-D-glutamyl-6-carboxy-L-lysyl-D-alanyl-D-alanine carboxypeptidase (EC 3.4.17.8), encoded by MetaCyc_GHNL_121_MONOMER or MetaCyc_GHNL_719_MONOMER or MetaCyc_GHNL_1066_MONOMER or MetaCyc_GHNL_1561_MONOMER. KEGG R08850.
- UDP-N-acetylmuramoyl-L-alanyl-D-glutamyl-6-carboxy-L-lysyl-D-alanyl-D-alanine + trans,octacis-decaprenyl phosphate <=> N-acetylmuramoyl-pentapeptide-diphospho-decaprenol + UMP(2-) in the intracellular. MNXR62269_i (EC 2.7.8.-), encoded by MetaCyc_GHNL_1148_MONOMER.
- H(+) + N-acetylglucosamine--N-acetylmuramyl-(pentapeptide) pyrophosphoryl-decaprenol + UDP <=> N-acetylmuramoyl-pentapeptide-diphospho-decaprenol + UDP-N-acetyl-alpha-D-glucosamine(2-) in the intracellular. MNXR62270_i (EC 2.4.1.227), encoded by MetaCyc_GHNL_1146_MONOMER.
- H(+) + N-acetylmuramoyl-L-alanyl-D-glutamyl-L-lysyl-D-alanine-diphosphoundecaprenyl-N-acetylglucosamine + UDP <=> N-acetylmuramoyl-L-alanyl-γ-D-glutamyl-L-lysyl- D-alanyl-diphosphoundecaprenol + UDP-N-acetyl-alpha-D-glucosamine(2-) in the intracellular. MNXR62354_i (EC 2.4.1.227), encoded by MetaCyc_GHNL_1146_MONOMER.
- ditrans,octacis-undecaprenyl phosphate + UDP-N-acetylmuramoyl-L-alanyl-γ-D-glutamyl-L-lysyl-D-alanine <=> N-acetylmuramoyl-L-alanyl-γ-D-glutamyl-L-lysyl- D-alanyl-diphosphoundecaprenol + UMP(2-) in the intracellular. MNXR37391_i (EC 2.7.8.13), encoded by MetaCyc_GHNL_1148_MONOMER.
- UDP-N-acetylmuramoyl-L-alanyl-gamma-D-glutamyl-L-lysyl-D-alanyl-D-alanine(3-) + ditrans,octacis-undecaprenyl phosphate <=> undecaprenyldiphosphonato-N-acetylmuramoyl-L-alanyl-D-gamma-glutamyl-L-lysyl-D-alanyl-D-alanine + UMP(2-) in the intracellular. MNXR36198_i (EC 2.7.8.13), encoded by MetaCyc_GHNL_1148_MONOMER.
- UMP(2-) + H2O <=> uridine + phosphate in the intracellular. RXN-14025, encoded by MetaCyc_GHNL_785_MONOMER.
- H(+) + a peptidoglycan with D,D cross-link (E. faecium) + 4 D-alanine zwitterion + Undecaprenyl diphosphate <=> 2 a peptidoglycan dimer (E. faeciums) + 3 H2O in the intracellular. MNXR62358_i (EC 3.4.16.4), encoded by MetaCyc_GHNL_121_MONOMER or MetaCyc_GHNL_719_MONOMER or MetaCyc_GHNL_1066_MONOMER or MetaCyc_GHNL_1561_MONOMER.
- H(+) + a peptidoglycan with D,D cross-link (S. aureus) + 4 D-alanine zwitterion + Undecaprenyl diphosphate <=> 2 a peptidoglycan dimer (S. aureus) + 3 H2O in the intracellular. MNXR62278_i (EC 3.4.16.4), encoded by MetaCyc_GHNL_121_MONOMER or MetaCyc_GHNL_719_MONOMER or MetaCyc_GHNL_1066_MONOMER or MetaCyc_GHNL_1561_MONOMER.
- D-alanine zwitterion + UDP-N-acetylmuramoyl-L-alanyl-γ-D-glutamyl-L-lysyl-D-alanine <=> UDP-N-acetylmuramoyl-L-alanyl-gamma-D-glutamyl-L-lysyl-D-alanyl-D-alanine(3-) + H2O in the intracellular. MNXR35070_i (EC 3.4.17.14), encoded by MetaCyc_GHNL_121_MONOMER or MetaCyc_GHNL_719_MONOMER or MetaCyc_GHNL_1066_MONOMER or MetaCyc_GHNL_1561_MONOMER.
- H(+) + UDP-N-acetylmuramoyl-L-alanyl-gamma-D-glutamyl-L-lysyl-D-alanyl-D-alanine(3-) + ADP + phosphate <=> ATP + D-alanyl-D-alanine + UDP-N-acetylmuramoyl-L-alanyl-D-gamma-glutamyl-L-lysine(3-) in the intracellular. MNXR26369_i (EC 6.3.2.10), encoded by MetaCyc_GHNL_1644_MONOMER.
- D-alanine zwitterion + a N-acetylglucosamine--N-acetylmuramyl-(tetrapeptide) pyrophosphoryl-undecaprenol <=> a lipid II + H2O in the intracellular. MNXR19851_i (EC 3.4.16.4), encoded by MetaCyc_GHNL_121_MONOMER or MetaCyc_GHNL_719_MONOMER or MetaCyc_GHNL_1066_MONOMER or MetaCyc_GHNL_1561_MONOMER.
- 4 H2O + 2 a peptidoglycan dimer (mycobacteria) <=> H(+) + a peptidoglycan with D,D cross-links (mycobacteria) + 4 D-alanine zwitterion + ω, mono-trans,octa-cis-decaprenyl diphosphate in the intracellular. MNXR21182_i, encoded by MetaCyc_GHNL_900_MONOMER.
- H(+) + ω, mono-trans,octa-cis-decaprenyl diphosphate + a peptidoglycan dimer (mycobacteria) <=> 2 N-acetylglucosamine--N-acetylmuramyl-(pentapeptide) pyrophosphoryl-decaprenol in the intracellular. MNXR21372_i (EC 2.4.1.-), encoded by MetaCyc_GHNL_900_MONOMER.
- 4 H2O + 2 a peptidoglycan dimer (mycobacteria) <=> H(+) + a peptidoglycan with L,D cross-links (mycobacteria) + 4 D-alanine zwitterion + ω, mono-trans,octa-cis-decaprenyl diphosphate in the intracellular. MNXR21181_i, no gene assigned.
- 2 a biotinylated [BCCP monomer] <=> a biotinylated [BCCP dimer] in the intracellular. MNXR22800_i, no gene assigned.
- 2-oxoglutarate + aromatic amino acid <=> L-glutamate + an aromatic oxo-acid in the intracellular. MNXR61606_i (EC 2.6.1.57), encoded by MetaCyc_GHNL_777_MONOMER.
- ATP + an N10-formyl-tetrahydrofolate + L-glutamate <=> ADP + an N10-formyl-tetrahydrofolate + phosphate in the intracellular. MNXR37110_i (EC 6.3.2.17), encoded by MetaCyc_GHNL_1391_MONOMER.
- 5,10-methenyl-tetrahydropteroyl-[γ-Glu](n) + H2O <=> an N10-formyl-tetrahydrofolate in the intracellular. MNXR22733_i (EC 3.5.4.9), encoded by MetaCyc_GHNL_943_MONOMER.
- ADP + an N10-formyl-tetrahydrofolate + phosphate <=> a tetrahydrofolate-glutamate + ATP + formate in the intracellular. MNXR22734_i (EC 6.3.4.3), encoded by MetaCyc_GHNL_769_MONOMER.
- H(+) + N(2)-formyl-N(1)-(5-phospho-D-ribosyl)glycinamide(2-) + ADP + phosphate <=> ATP + formate + N(1)-(5-phospho-D-ribosyl)glycinamide(1-) in the intracellular. glycinamide ribonucleotide transformylase (EC 2.1.2.-), encoded by MetaCyc_GHNL_1137_MONOMER. KEGG R06974.
- H2O + formyl-L-methionyl peptide <=> H(+) + formate + methionyl peptide in the intracellular. Formyl-L-methionyl peptide amidohydrolase (EC 3.5.1.88), encoded by MetaCyc_GHNL_806_MONOMER. KEGG R05635.
- a tetrahydrofolate-glutamate + ATP + L-glutamate <=> a tetrahydrofolate-glutamate + ADP + phosphate in the intracellular. MNXR37108_i (EC 6.3.2.17), encoded by MetaCyc_GHNL_1391_MONOMER.
- a 5,10-methylene-tetrahydrofolate + ATP + L-glutamate <=> a 5,10-methylene-tetrahydrofolate + ADP + phosphate in the intracellular. MNXR37935_i (EC 6.3.2.17), encoded by MetaCyc_GHNL_1391_MONOMER.
- H2O + cis-aconitate(3-) <=> D-threo-isocitrate(3-) in the intracellular. MNXR444_i (EC 4.2.1.3), no gene assigned.
- (6R)-5,10-methylenetetrahydrofolate + H2O <=> formaldehyde + (6S)-5,6,7,8-tetrahydrofolate in the intracellular. R09093, no gene assigned. KEGG R09093.
- (6S)-5,6,7,8-tetrahydrofolate + N-formylmethionyl-tRNA(fMet) <=> 10-formyltetrahydrofolate(2-) + L-methionyl-tRNA(fMet) in the intracellular. MNXR62026_i (EC 2.1.2.9), encoded by MetaCyc_GHNL_787_MONOMER.
- AMP + a [glycine-cleavage complex H protein] N6-lipoyl-L-lysine <=> an apo glycine-cleavage complex H protein + lipoyl-AMP(1-) in the intracellular. MNXR62758_i (EC 2.7.7.63), encoded by MetaCyc_GHNL_327_MONOMER or MetaCyc_GHNL_1555_MONOMER.
- AMP + a [lipoyl-carrier protein] N6-lipoyl-L-lysine <=> lipoyl-AMP(1-) + lipoylprotein in the intracellular. MNXR63595_i (EC 2.7.7.63), encoded by MetaCyc_GHNL_327_MONOMER or MetaCyc_GHNL_1555_MONOMER.
- H2O + a [lipoyl-carrier protein] N6-lipoyl-L-lysine <=> lipoate + lipoylprotein in the intracellular. MNXR62751_i (EC 3.5.1.-), no gene assigned.
- thioredoxin + ribonucleoside diphosphate <=> thioredoxin disulfide + H2O + 2'-deoxyribonucleoside diphosphate in the intracellular. 2'-Deoxyribonucleoside diphosphate:oxidized-thioredoxin 2'-oxidoreductase (EC 1.17.4.1), encoded by MetaCyc_GHNL_139_MONOMER or MetaCyc_GHNL_140_MONOMER or MetaCyc_GHNL_141_MONOMER or MetaCyc_GHNL_880_MONOMER. KEGG R04294.
- thioredoxin <=> thioredoxin disulfide + 2 e(-) in the intracellular. MNXR64198_i, no gene assigned.
- (2S)-2-isopropylmalate(2-) <=> (2R,3S)-3-isopropylmalate(2-) in the intracellular. 3-isopropylmalate dehydratase (EC 4.2.1.33), encoded by OEOE_1725 or OEOE_1726 or MetaCyc_GHNL_1725_MONOMER or MetaCyc_GHNL_1726_MONOMER. KEGG R10170.
- CoA + VC0771-MONOMER <=> CPLX-7944 + adenosine 3',5'-bisphosphate in the intracellular. MNXR21150_i, encoded by MetaCyc_GHNL_1642_MONOMER.
- CoA + an apo aryl-carrier protein + APO-ENTB <=> ENTB-CPLX + a holo aryl-carrier protein + adenosine 3',5'-bisphosphate in the intracellular. MNXR20334_i, encoded by MetaCyc_GHNL_1642_MONOMER.
- DNA containing a base with lesion + H2O <=> base with lesion + a DNA containing abasic site in the intracellular. MNXR24122_i (EC 3.2.2.28), encoded by MetaCyc_GHNL_526_MONOMER.
- a 3'-terminal unsaturated sugar + a 5'-phosphopolynucleotide <=> a DNA containing abasic site in the intracellular. MNXR20028_i (EC 4.2.99.18), encoded by MetaCyc_GHNL_675_MONOMER.
- a cis-Δ3-decenoyl-[acp] <=> a trans-Δ2-decenoyl-[acp] in the intracellular. MNXR20037_i (EC 5.3.3.14), no gene assigned.
- H(+) + N-acetyl-D-glucosamine 6-phosphate + ADP <=> N-acetyl-beta-D-glucosamine + ATP in the intracellular. MNXR20567_i (EC 2.7.1.59), encoded by MetaCyc_GHNL_920_MONOMER.
- ADP + single-stranded DNA + phosphate <=> a supercoiled duplex DNA + ATP in the intracellular. MNXR63871_i, encoded by MetaCyc_GHNL_426_MONOMER or MetaCyc_GHNL_449_MONOMER.
- a (R)-3-hydroxycerotoyl-[acp] <=> a trans-hexacos-2-enoyl-[acp] + H2O in the intracellular. MNXR20822_i (EC 2.3.1.-), no gene assigned.
- H(+) + L-xylulose 5-phosphate(2-) + ADP <=> L(or D)-ribulose + ATP in the intracellular. MNXR62122_i (EC 2.7.1.16), encoded by MetaCyc_GHNL_227_MONOMER.
- H(+) + ADP + L-ribulose 5-phosphate(2-) <=> ATP + L-ribulose in the intracellular. MNXR5448_i (EC 2.7.1.16), no gene assigned.
- L-ribulose <=> L-arabinopyranose in the intracellular. MNXR5440_i (EC 5.3.1.4), no gene assigned.
- 5S rRNA precursor + 2 H2O <=> a mature 5S-rRNA + 2 oligonucleotide in the intracellular. MNXR61658_i (EC 3.1.26.8), encoded by MetaCyc_GHNL_1550_MONOMER.
- a (R)-3-hydroxylignoceroyl-[acp] <=> a trans-tetracos-2-enoyl-[acp] + H2O in the intracellular. MNXR24544_i (EC 2.3.1.-), no gene assigned.
- a (R)-3-hydroxyarachidoyl-[acp] <=> a trans-eicos-2-enoyl-[acp] + H2O in the intracellular. MNXR24494_i (EC 2.3.1.-), no gene assigned.
- an epoxyqueuosine34 in tRNA <=> queuosine at position 34 of a tRNA in the intracellular. MNXR49556_i, no gene assigned.
- beta-D-ribopyranose <=> beta-D-ribose in the intracellular. D-ribose pyranase (EC 5.-.-.-, 5.4.99.-, 5.5.1.n1), encoded by MetaCyc_GHNL_1613_MONOMER. KEGG R08247.
- H2O + 7H-purine <=> 2 H(+) + 8-hydroxypurine in the intracellular. MNXR23438_i, no gene assigned.
- H2O + 8-hydroxypurine <=> 6,8-dihydroxypurine in the intracellular. MNXR23439_i, no gene assigned.
- H2O + hypoxanthine <=> 6,8-dihydroxypurine in the intracellular. MNXR23436_i, no gene assigned.
- H2O + 6,8-dihydroxypurine <=> 4 H(+) + urate in the intracellular. MNXR63612_i, no gene assigned.
- H2O + a protein-L-tyrosine phosphate <=> a [protein]-L-tyrosine + phosphate in the intracellular. MNXR20666_i (EC 3.1.3.48), encoded by MetaCyc_GHNL_332_MONOMER or MetaCyc_GHNL_1578_MONOMER.
- H(+) + ADP + a protein-L-tyrosine phosphate <=> ATP + a [protein]-L-tyrosine in the intracellular. MNXR19561_i (EC 2.7.10.1, 2.7.10.2), encoded by MetaCyc_GHNL_1505_MONOMER.
- H(+) + D-ribulose 5-phosphate(2-) + ADP <=> ATP + D-ribulose in the intracellular. MNXR4586_i (EC 2.7.1.16, 2.7.1.47), no gene assigned.
- 2 glutathione + an oxidized glutaredoxin <=> glutathione disulfide(2-) + a reduced glutaredoxin in the intracellular. MNXR20655_i (EC 1.8.4.-), no gene assigned.
- H(+) + a [protein]-N6-(3-O-phospho-D-fructosyl)-L-lysine + ADP <=> a [protein]-N6-D-fructosyl-L-lysine + ATP in the intracellular. MNXR21853_i (EC 2.7.1.171), encoded by MetaCyc_GHNL_1532_MONOMER.
- H2O + c-di-GMP(2-) <=> H(+) + pGpG(3-) in the intracellular. cyclic bis(3->5')diguanylate 3-guanylylhydrolase (EC 3.1.4.52), encoded by MetaCyc_GHNL_1518_MONOMER. KEGG R08991.
- an insertion sequence element IS30 <=> an insertion sequence IS30 with integrated transposon in the intracellular. MNXR24206_i (EC 2.7.7.-), encoded by MetaCyc_GHNL_334_MONOMER or MetaCyc_GHNL_335_MONOMER or MetaCyc_GHNL_347_MONOMER or MetaCyc_GHNL_523_MONOMER or MetaCyc_GHNL_743_MONOMER or MetaCyc_GHNL_744_MONOMER or MetaCyc_GHNL_746_MONOMER or MetaCyc_GHNL_747_MONOMER or MetaCyc_GHNL_1334_MONOMER or MetaCyc_GHNL_1494_MONOMER or MetaCyc_GHNL_1495_MONOMER.
- ADP-D-ribosyl-(dinitrogen reductase) <=> a dinitrogen reductase + ADP-D-ribose in the intracellular. MNXR19817_i (EC 3.2.2.24), encoded by MetaCyc_GHNL_1243_MONOMER or MetaCyc_GHNL_1468_MONOMER.
- H2O + 1,6-anhydro-N-acetyl-beta-muramate + ATP <=> H(+) + N-acetyl-beta-muramate 6-phosphate + ADP in the intracellular. ATP:1,6-anhydro-N-acetylmuramate 6-phosphotransferase (EC 2.7.1.170), no gene assigned. KEGG R09640.
- a DNA segment <=> a DNA segment in reverse orientation in the intracellular. MNXR24194_i (EC 5.99.1.-), encoded by MetaCyc_GHNL_1382_MONOMER.
- ATP + double-stranded DNA <=> a negatively supercoiled DNA + ADP + phosphate in the intracellular. MNXR61838_i (EC 5.99.1.3), encoded by MetaCyc_GHNL_93_MONOMER or MetaCyc_GHNL_5_MONOMER or MetaCyc_GHNL_6_MONOMER or MetaCyc_GHNL_1026_MONOMER or MetaCyc_GHNL_1027_MONOMER.
- a negatively supercoiled DNA <=> a relaxed DNA in the intracellular. MNXR20040_i (EC 5.99.1.2), encoded by MetaCyc_GHNL_93_MONOMER or MetaCyc_GHNL_1021_MONOMER.
- a tRNA pseudouridine32 <=> a tRNA uridine32 in the intracellular. MNXR9193_i (EC 5.4.99.28), encoded by MetaCyc_GHNL_1079_MONOMER.
- a 23S rRNA pseudouridine2457 <=> a 23S rRNA uridine2457 in the intracellular. MNXR9197_i (EC 5.4.99.20), encoded by MetaCyc_GHNL_1079_MONOMER.
- a pseudouridine2605 in 23S rRNA <=> a 23S rRNA uridine2605 in the intracellular. MNXR9199_i (EC 5.4.99.22), encoded by MetaCyc_GHNL_1006_MONOMER or MetaCyc_GHNL_1079_MONOMER.
- a 23S rRNA pseudouridine955/2504/2580 <=> a 23S rRNA uridine955/2504/2580 in the intracellular. MNXR21745_i (EC 5.4.99.24), encoded by MetaCyc_GHNL_1079_MONOMER.
- a 23S rRNA pseudouridine2604 <=> a uridine2604 in 23S rRNA in the intracellular. MNXR9198_i (EC 5.4.99.21), encoded by MetaCyc_GHNL_1079_MONOMER.
- a 23S rRNA pseudouridine1911/1915/1917 <=> a 23S rRNA uridine1911/1915/1917 in the intracellular. MNXR21744_i (EC 5.4.99.23), encoded by MetaCyc_GHNL_1079_MONOMER.
- S-methyl-5-thio-D-ribulose 1-phosphate(2-) <=> 1-methylthio-xylulose 5-phosphate: C6H11O7PS in the intracellular. RXN-14006, no gene assigned.
- a DNA containing a apyrimidinic site <=> a damaged DNA pyrimidine in the intracellular. MNXR24138_i (EC 4.2.99.18), encoded by MetaCyc_GHNL_675_MONOMER.
- H(+) + a 3-D-glucosyl-1,2-diacylglycerol + UDP <=> UDP-D-glucose(2-) + 1,2-diacyl-sn-glycerol in the intracellular. MNXR61542_i (EC 2.4.1.157), encoded by MetaCyc_GHNL_648_MONOMER.
- single-stranded DNA <=> a short RNA Segment in the intracellular. MNXR63873_i (EC 2.7.7.-), encoded by MetaCyc_GHNL_995_MONOMER.
- DNA combined with exogenous DNA to form a recombinational junction <=> resolution of recombinational junction formation of two intact strands in the intracellular. MNXR19655_i (EC 3.1.22.4), encoded by MetaCyc_GHNL_578_MONOMER.
- 2'-deoxynucleoside 5'-phosphate (0) + ADP <=> ATP + deoxyribonucleoside in the intracellular. MNXR36219_i (EC 2.7.1.145), encoded by MetaCyc_GHNL_437_MONOMER or MetaCyc_GHNL_849_MONOMER.
- H(+) + 3-isopropenyl-6-oxoheptanoate <=> 7-hydroxy-4-isopropenyl-7-methyloxepan-2-one in the intracellular. MNXR24096_i (EC 1.14.13.105), no gene assigned.
- (S)-4,5-dihydroxypentane-2,3-dione <=> (2S,4S)-2-methyl-2,4-dihydroxydihydrofuran-3-one in the intracellular. MNXR20792_i, no gene assigned.
- H2O + (2S,4S)-2-methyl-2,4-dihydroxydihydrofuran-3-one <=> (2S,4S)-2-methyl-2,3,3,4-tetrahydroxytetrahydrofuran in the intracellular. MNXR20794_i, no gene assigned.
- ATP + protein polypeptide chain <=> a phosphoprotein + ADP in the intracellular. ATP:protein phosphotransferase (EC 2.7.1.13, 2.7.11.1, 2.7.11.10, 2.7.11.11, 2.7.11.12, 2.7.11.13, 2.7.11.17, 2.7.11.21, 2.7.11.22, 2.7.11.24, 2.7.11.25, 2.7.11.30, 2.7.11.8, 2.7.11.9, 2.7.12.1, 2.7.12.2), encoded by MetaCyc_GHNL_789_MONOMER. KEGG R00162.
- 2-acylglycerol <=> a monoacylglycerol in the intracellular. MNXR63184_i, no gene assigned.
- CMP + H2O <=> cytidine + phosphate in the intracellular. RXN-14026, encoded by MetaCyc_GHNL_785_MONOMER.
- (S)-4,5-dihydroxypentane-2,3-dione <=> (2R,4S)-2-methyl-2,4-dihydroxydihydrofuran-3-one in the intracellular. MNXR62124_i, no gene assigned.
- H2O + (2R,4S)-2-methyl-2,4-dihydroxydihydrofuran-3-one <=> (2R,4S)-2-methyltetrahydrofuran-2,3,3,4-tetrol in the intracellular. MNXR62125_i, no gene assigned.
- 3-methyladenine + a DNA containing a purinic site <=> a DNA with alkylated adenine + H2O in the intracellular. MNXR24216_i (EC 3.2.2.20), encoded by MetaCyc_GHNL_312_MONOMER.
- double-stranded DNA <=> a 5'-phosphooligonucleotide in the intracellular. MNXR63859_i (EC 3.1.11.5), encoded by MetaCyc_GHNL_308_MONOMER or MetaCyc_GHNL_309_MONOMER.
- (6R)-5,10-methenyltetrahydrofolate + ADP + phosphate <=> (6S)-5-formyltetrahydrofolate(2-) + ATP in the intracellular. MNXR2316_i (EC 6.3.3.2), encoded by MetaCyc_GHNL_779_MONOMER.
- H2O + phosphatidylglycerophosphate (1-octadecenoyl(9Z), 2-palmitoyl) <=> phosphate + 1-18:1-2-16:0-phosphatidylglycerol in the intracellular. MNXR62919_i (EC 3.1.3.27), encoded by MetaCyc_GHNL_1369_MONOMER or MetaCyc_GHNL_1855_MONOMER.
- a 3' half-tRNA molecule with a hydroxyl on its 5' end <=> a ligated tRNA in the intracellular. MNXR24190_i (EC 6.5.1.-), encoded by MetaCyc_GHNL_739_MONOMER.
- beta-D-glucose 1-phosphate(2-) <=> alpha-D-glucose 1-phosphate(2-) in the intracellular. MNXR37313_i, no gene assigned.
- H2O + alpha-D-glucose 1-phosphate(2-) <=> D-glucopyranose + phosphate in the intracellular. D-Glucose-1-phosphate phosphohydrolase (EC 3.1.3.10), no gene assigned. KEGG R00304.
- limit dextrin + alpha-D-glucose 1-phosphate(2-) <=> glycogen + phosphate in the intracellular. MNXR61973_i (EC 2.4.1.1), no gene assigned.
- alpha-lactose <=> beta-(1->6)-galactobiose in the intracellular. MNXR63914_i (EC 3.2.1.-), encoded by MetaCyc_GHNL_340_MONOMER or MetaCyc_GHNL_341_MONOMER or MetaCyc_GHNL_1210_MONOMER or MetaCyc_GHNL_1831_MONOMER.
- a tRNA pseudouridine38-40 <=> a tRNA uridine38-40 in the intracellular. MNXR48354_i (EC 5.4.99.12), encoded by MetaCyc_GHNL_626_MONOMER.
- GlcNAc-1,6-anhMurNAc-L-Ala-γ-D-Glu-DAP-D-Ala + H2O <=> N-acetyl-β-D-glucosamine(anhydrous)-N-acetylmuramate + L-alanyl-gamma-D-glutamyl-meso-diaminopimelate-D-alanine in the intracellular. MNXR24228_i (EC 3.5.1.28), encoded by MetaCyc_GHNL_144_MONOMER or MetaCyc_GHNL_378_MONOMER or MetaCyc_GHNL_588_MONOMER.
- H2O + Asn-tRNA(Asn) <=> 2 H(+) + L-asparagine zwitterion + tRNA(Asn) in the intracellular. MNXR62606_i (EC 3.1.1.29), encoded by MetaCyc_GHNL_182_MONOMER.
- H2O + N-substituted aminoacyl-tRNA <=> an N-substituted amino acid + polynucleotide in the intracellular. MNXR61873_i (EC 3.1.1.29), encoded by MetaCyc_GHNL_182_MONOMER.
- polynucleotide <=> tRNA containing 5,6-dihydrouridine in the intracellular. MNXR63853_i, encoded by MetaCyc_GHNL_1428_MONOMER.
- (S)-methylmalonyl-CoA <=> (R)-methylmalonyl-CoA in the intracellular. MNXR62032_i (EC 5.1.99.1), encoded by MetaCyc_GHNL_1705_MONOMER.
- peptidylproline (ω = 180) <=> peptidylproline (ω = 0) in the intracellular. MNXR49336_i (EC 5.2.1.8), encoded by MetaCyc_GHNL_1639_MONOMER or MetaCyc_GHNL_1730_MONOMER.
- H(+) + ADP + beta-D-fructofuranose 6-phosphate(2-) <=> keto-D-fructose + ATP in the intracellular. MNXR37417_i (EC 2.7.1.4), encoded by MetaCyc_GHNL_1708_MONOMER.
- glycine + L-tyrosine zwitterion + L-aspartate(1-) + L-lysinium(1+) + L-threonine zwitterion + L-isoleucine zwitterion + L-leucine zwitterion + L-valine zwitterion + L-argininium(1+) + L-asparagine zwitterion + glutamate(1-) + L-glutamine zwitterion + L-proline + L-histidine zwitterion + L-alanine zwitterion + L-serine + L-cysteine zwitterion + L-methionine zwitterion + L-phenylalanine + L-tryptophan zwitterion + AMP + GMP(3-) + CMP + UMP(2-) + dAMP + dGMP(2-) + dCMP(2-) + dTMP + glycogen + ATP => ADP + phosphate + biomass in the biomass. BIOMASS_REACTION, no gene assigned.
- CDP + an oxidized NrdH glutaredoxin-like protein <=> H2O + dCDP + a reduced NrdH glutaredoxin-like protein in the intracellular. MNXR62119_i (EC 1.17.4.-), no gene assigned.
- UDP + a reduced NrdH glutaredoxin-like protein <=> H2O + dUDP + an oxidized NrdH glutaredoxin-like protein in the intracellular. MNXR63986_i (EC 1.17.4.-), no gene assigned.
- H2O + dADP + an oxidized NrdH glutaredoxin-like protein <=> ADP + a reduced NrdH glutaredoxin-like protein in the intracellular. MNXR63987_i (EC 1.17.4.-), no gene assigned.
- H2O + dGDP + an oxidized NrdH glutaredoxin-like protein <=> GDP(2-) + a reduced NrdH glutaredoxin-like protein in the intracellular. MNXR63988_i (EC 1.17.4.-), no gene assigned.
- ATP + long chain polyphosphate <=> long chain polyphosphate + ADP in the intracellular. MNXR20651_i (EC 2.7.4.1), encoded by MetaCyc_GHNL_1629_MONOMER.
- H2O + long chain polyphosphate <=> long chain polyphosphate + phosphate in the intracellular. MNXR20341_i (EC 3.6.1.11), encoded by MetaCyc_GHNL_1028_MONOMER or MetaCyc_GHNL_1628_MONOMER.
- a 2-deoxy-D-ribosyl-base + nucleobase <=> a 2-deoxy-D-ribosyl-base + nucleobase in the intracellular. MNXR62052_i (EC 2.4.2.6), encoded by MetaCyc_GHNL_891_MONOMER.
- polypeptide <=> 2 polypeptide in the intracellular. MNXR19827_i (EC 3.4.11.-, 3.4.11.2, 3.4.21.-), encoded by MetaCyc_GHNL_919_MONOMER.